Pathway: Bacterial secretion system - Acinetobacter sp. TGL-Y2
KEGG pathway acv03070
Organism: Acinetobacter sp. TGL-Y2 (Prokaryotes > Bacteria > other Gammaproteobacteria > Acinetobacter)
Derived from the reference map by orthology, which does not show that the pathway is active here.
Class: Environmental Information Processing > Membrane transport

Genes
  AMD27_01090: RND transporter [K12340]
  AMD27_01160: type II secretion system protein GspD [K02453]
  AMD27_01155: general secretion pathway protein [K02452]
  AMD27_14435: type II secretion system protein GspF [K02455]
  AMD27_09625: type II secretion system protein GspH [K02456]
  AMD27_14430: type II secretion system protein GspG [K02456]
  AMD27_09620: type II secretion system protein GspI [K02458]
  AMD27_09615: type II secretion system protein GspJ [K02459]
  AMD27_09610: general secretion pathway protein GspK [K02460]
  AMD27_10080: general secretion pathway protein GspL [K02461]
  AMD27_02850: type II secretion system protein GspE [K02454; EC 7.4.2.8]
  AMD27_05210: type II secretion system protein E [K02454; EC 7.4.2.8]
  secD (AMD27_13325): preprotein translocase subunit SecD [K03072]
  AMD27_13330: preprotein translocase subunit SecF [K03074]
  AMD27_01210: preprotein translocase subunit SecE [K03073]
  AMD27_01470: preprotein translocase subunit SecG [K03075]
  secY (AMD27_13980): preprotein translocase subunit SecY [K03076]
  AMD27_13320: preprotein translocase subunit YajC [K03210]
  AMD27_16160: membrane protein insertase YidC [K03217]
  secA (AMD27_03200): preprotein translocase subunit SecA [K03070; EC 7.4.2.8]
  AMD27_07500: signal recognition particle-docking protein FtsY [K03110]
  AMD27_13615: protein-export chaperone SecB [K03071]
  AMD27_12625: signal recognition particle protein [K03106; EC 3.6.5.4]
  AMD27_02310: preprotein translocase subunit TatA [K03116]
  AMD27_11740: hypothetical protein [K03117]
  AMD27_02300: preprotein translocase [K03118]
  AMD27_05065: type VI secretion system protein [K11904]
  AMD27_06355: type VI secretion system protein [K11904]
  AMD27_08630: type VI secretion system protein [K11904]
  AMD27_12660: type VI secretion system protein [K11904]
  AMD27_13575: type VI secretion system protein [K11904]
  AMD27_14405: type VI secretion system protein [K11904]
  AMD27_15960: hypothetical protein [K11903]
  AMD27_15935: type VI secretion protein [K11891]
  AMD27_15995: hypothetical protein [K11892]
  AMD27_15980: ClpV1 family T6SS ATPase [K11907]
